One subsystem of KB18 (AGStecher/OMM12-Resource), a genome-scale metabolic model of Acutalibacter muris: 5 reactions and 3 genes.

1. ATP:AMP phosphotransferase, EC 2.7.4.3
   H+ + ATP + AMP <-> 2 ADP  (cytosol)
   Genes: QQR31734_1

2. IMP:L-aspartate ligase (GDP-forming), EC 6.3.4.4
   GTP + L-Aspartate + IMP -> 2 H+ + Phosphate + GDP + Adenylosuccinate  (cytosol)
   Genes: QQR30938_1

3. N6-(1,2-dicarboxyethyl)AMP AMP-lyase (fumarate-forming), EC 4.3.2.2
   Adenylosuccinate <-> AMP + Fumarate  (cytosol)
   Genes: QQR30940_1

4. 1-(5'-Phosphoribosyl)-5-amino-4-(N-succinocarboxamide)-imidazole AMP-lyase, EC 4.3.2.2
   SAICAR <-> H+ + Fumarate + AICAR  (cytosol)
   Genes: QQR30940_1

5. ATP:dAMP phosphotransferase, EC 2.7.4.3
   H+ + ATP + dAMP <-> ADP + dADP  (cytosol)
   Genes: QQR31734_1

Subsystem: adenosine ribonucleotides de novo biosynthesis